Starch and sucrose metabolism in Desulfocapsa sulfexigens (strain DSM 10523 / SB164P1)
Subsystem of Path2Models BMID000000142358, a genome-scale metabolic model of Desulfocapsa sulfexigens (strain DSM 10523 / SB164P1). It holds 17 reactions and 19 genes.
The model assigns no subsystems; reactions are grouped by the KEGG pathway of their KEGG reaction, so a group may be only a fragment of its pathway. Arrows are two-way because the pipeline did not curate directions.

1. UDP-glucose:D-fructose-6-phosphate 2-alpha-D-glucosyltransferase, EC 2.4.1.14
   H(+) + sucrose 6(F)-phosphate(2-) + UDP ⇌ UDP-D-glucose(2-) + beta-D-fructofuranose 6-phosphate(2-)  (intracellular)
   Genes: UWK_00548

2. alpha-D-Glucose 6-phosphate ketol-isomerase, EC 5.3.1.9
   beta-D-fructofuranose 6-phosphate(2-) ⇌ alpha-D-glucose 6-phosphate(2-)  (intracellular)
   Genes: UWK_01632

3. ATP:alpha-D-glucose 6-phosphotransferase, EC 2.7.1.1, 2.7.1.2
   H(+) + alpha-D-glucose 6-phosphate(2-) + ADP ⇌ ATP + alpha-D-glucose  (intracellular)
   Genes: UWK_00612

4. maltose glucohydrolase, EC 3.2.1.20
   maltose + H2O ⇌ 2 alpha-D-glucose  (intracellular)
   Genes: UWK_02733

5. alpha-D-Glucose 6-phosphate phosphohydrolase, EC 3.1.3.9
   H2O + alpha-D-glucose 6-phosphate(2-) ⇌ phosphate + alpha-D-glucose  (intracellular)
   Genes: UWK_00612

6. ATP:D-fructose 6-phosphotransferase, EC 2.7.1.1, 2.7.1.4
   H(+) + ADP + beta-D-fructofuranose 6-phosphate(2-) ⇌ beta-D-fructofuranose + ATP  (intracellular)
   Genes: UWK_00551

7. Sucrose:1,4-alpha-D-glucan 4-alpha-D-glucosyltransferase, EC 2.4.1.4
   sucrose + linear maltodextrin ⇌ beta-D-fructofuranose + linear maltodextrin  (intracellular)
   Genes: UWK_00550

8. 1,4-alpha-D-Glucan:1,4-alpha-D-glucan 6-alpha-D-(1,4-alpha-D-glucano)-transferase, EC 2.4.1.18
   linear maltodextrin ⇌ starch  (intracellular)
   Genes: UWK_03180

9. 1,4-alpha-D-Glucan:orthophosphate alpha-D-glucosyltransferase, EC 2.4.1.1
   linear maltodextrin + alpha-D-glucose 1-phosphate(2-) ⇌ starch + phosphate  (intracellular)
   Genes: UWK_00316 or UWK_00991 or UWK_02122 or UWK_03294

10. R09995
   alpha,alpha-trehalose ⇌ starch  (intracellular)
   Genes: UWK_01833

11. 1,4-alpha-D-Glucan:1,4-alpha-D-glucan 4-alpha-D-glycosyltransferase, EC 2.4.1.25
   maltose ⇌ D-glucopyranose + linear maltodextrin  (intracellular)
   Genes: UWK_02733

12. ADP-glucose:1,4-alpha-D-glucan 4-alpha-D-glucosyltransferase, EC 2.4.1.21
   linear maltodextrin + ADP ⇌ ADP-D-glucose + linear maltodextrin  (intracellular)
   Genes: UWK_01686

13. ATP:alpha-D-glucose-1-phosphate adenylyltransferase, EC 2.7.7.27
   H(+) + ATP + alpha-D-glucose 1-phosphate(2-) ⇌ diphosphate(3-) + ADP-D-glucose  (intracellular)
   Genes: UWK_02099 or UWK_02100

14. UTP:alpha-D-glucose-1-phosphate uridylyltransferase, EC 2.7.7.9
   H(+) + diphosphate(3-) + UDP-D-glucose(2-) ⇌ H(+) + UTP (3-) + alpha-D-glucose 1-phosphate(2-)  (intracellular)
   Genes: UWK_01785

15. UDP-glucose:NAD+ 6-oxidoreductase, EC 1.1.1.22
   H2O + UDP-D-glucose(2-) + 2 NAD(+) ⇌ 3 H(+) + 2 NADH(2-) + UDP-alpha-D-glucuronate(3-)  (intracellular)
   Genes: UWK_03396

16. UDP-glucuronate 4-epimerase, EC 5.1.3.6
   UDP-alpha-D-galacturonate ⇌ UDP-alpha-D-glucuronate(3-)  (intracellular)
   Genes: UWK_02513

17. UDP-glucose:glycogen 4-alpha-D-glucosyltransferase, EC 2.4.1.12
   UDP + Cellulose ⇌ UDP-D-glucose(2-) + Cellulose  (intracellular)
   Genes: UWK_01356